1112856.4 (emmamglass/PATHGENN): Exchange and demand reactions
Organism: Mycoplasmoides pneumoniae 309
50 reactions.

Boundary reactions, extracellular, both ways: L-Serine; Co2+; L-Arginine; L-Tryptophan; Na+; Pyridoxol; Cl-; L-Lysine; Nicotinamide; K+; L-Valine; Fe2+; L-Aspartate; Uracil; L-Glutamate; L-Histidine; PAN; BIOT; L-Threonine; L-Methionine; HYXN; Folate; Riboflavin; L-Alanine; L-Proline; L-Tyrosine; Ca2+; Thyminose; Phosphate; Mn2+; L-Leucine; Mg; L-Cysteine; L-Isoleucine; L-Asparagine; L-Glutamine; Glycine; L-Phenylalanine; D-Glucose.

Boundary reactions, cytosol, leaves the system: Biomass.

Boundary reactions, cytosol, both ways: Lumichrome; Nitrate; (3E)-2-oxohex-3-enedioate; Formate; Sulfate; CO2; Oxalate; Adenine; Acetate; Pimelate.